One subsystem of Model Exported from COBRA Toolbox (emilpaulitz/PCM), a genome-scale metabolic model of an organism or community that the file does not name: 10 reactions and 5 genes.

1. 4-hydroxyphenylpyruvate:oxygen oxidoreductase (hydroxylating,decarboxylating); 1.13.11.27
   O2, oxygen + 3-(4-Hydroxyphenyl)pyruvate => Homogentisate + CO2, carbon dioxide  (chloroplast)
   Genes: At1g06570

2. phytyl-diphosphate:homogentisate phytyltransferase (decarboxylating)
   Homogentisate + [PR010401] Phytyl_diphosphate => Diphosphate, Pyrophosphate + 2-Methyl-6-phytylquinol + CO2, carbon dioxide  (chloroplast)
   Genes: ATJea_2G18920
   Note: Imported from aragem model, gpr from Uniprot

3. S-adenosyl-L-methionine:2-methyl-6-phytyl-1,4-benzoquinol C3-methyltransferase
   2-Methyl-6-phytylquinol + S-Adenosylmethionine => H+, proton + 2,3-Dimethyl-5-phytylquinol + Adenosylhomocysteine  (chloroplast)
   Genes: ATJea_3G58440

4. S-adenosyl-L-methionine:2-methyl-6-phytyl-1,4-benzoquinol C3-methyltransferase (reversible)
   H+, proton + 2,3-Dimethyl-5-phytylquinol + Adenosylhomocysteine => 2-Methyl-6-phytylquinol + S-Adenosylmethionine  (chloroplast)
   Genes: ATJea_3G58440

5. delta-tocopherol lyase (decyclizing)
   2-Methyl-6-phytylquinol => delta-Tocopherol  (chloroplast)
   Genes: ATJea_4G39700

6. delta-tocopherol lyase (decyclizing) (reversible)
   delta-Tocopherol => 2-Methyl-6-phytylquinol  (chloroplast)
   Genes: ATJea_4G39700

7. S-adenosyl-L-methionine:delta-tocopherol 5-O-methyltransferase
   delta-Tocopherol + S-Adenosylmethionine => H+, proton + beta-Tocopherol + Adenosylhomocysteine  (chloroplast)
   Genes: ATJea_1G57940
   Note: Imported from aragem model, gpr from Uniprot

8. S-adenosyl-L-methionine:gamma-tocopherol 5-O-methyltransferase
   gamma-Tocopherol + S-Adenosylmethionine => H+, proton + alpha-Tocopherol + Adenosylhomocysteine  (chloroplast)
   Genes: ATJea_1G57940
   Note: Imported from aragem model, gpr from Uniprot

9. gamma-tocopherol lyase (decyclizing)
   2,3-Dimethyl-5-phytylquinol => gamma-Tocopherol  (chloroplast)
   Genes: ATJea_4G39700

10. gamma-tocopherol lyase (decyclizing) (reversible)
   gamma-Tocopherol => 2,3-Dimethyl-5-phytylquinol  (chloroplast)
   Genes: ATJea_4G39700

Genes: At1g06570, ATJea_1G57940, ATJea_2G18920, ATJea_3G58440, ATJea_4G39700

Subsystem: MetaCyc:vitamin E biosynthesis (tocopherols)